One subsystem of A1 (SystemsBioinformatics/pub-data), a genome-scale metabolic model of an organism or community that the file does not name: 12 reactions and 7 genes.

- 2,3-dehydroadipyl-CoA + H2O <-> (3S)-3-Hydroxyadipyl-CoA in the cytosol. 2,3-dehydroadipyl-CoA hydratase (EC 4.2.1.17), encoded by BP3277.
- (3S)-3-Hydroxyadipyl-CoA + NAD+ <-> H+ + 3-Oxoadipyl-CoA + NADH in the cytosol. 3-hydroxyadipyl-CoA dehydrogenase (NAD+) (EC 1.1.1.157, 1.1.1.35), encoded by BP0217.
- 2 Hydrogen peroxide -> 2 H2O + O2 in the cytosol. Catalase (EC 1.11.1.21, 1.11.1.6), encoded by BP3852.
- 2 Acetyl-CoA <-> CoA + Acetoacetyl-CoA in the cytosol. Acetyl-CoA C-acetyltransferase (EC 2.3.1.9), encoded by (BP0422) or (BP0447) or (BP2059).
- NADH + Acetoacetyl-CoA + H+ <-> NAD+ + (S)-3-Hydroxybutanoyl-CoA in the cytosol. 3-hydroxyacyl-CoA dehydrogenase (acetoacetyl-CoA) (EC 1.1.1.35), encoded by BP0669.
- (S)-3-Hydroxybutanoyl-CoA <-> H2O + Crotonoyl-CoA in the cytosol. 3-hydroxyacyl-CoA dehydratase (3-hydroxybutanoyl-CoA) (EC 4.2.1.150, 4.2.1.17, 4.2.1.55), encoded by BP0669.
- H+ + NADH + 3-Oxooctanoyl-CoA <-> (S)-3-Hydroxyoctanoyl-CoA + NAD+ in the cytosol. 3-hydroxyacyl-CoA dehydrogenase (3-oxooctanoyl-CoA) (EC 1.1.1.211, 1.1.1.35), encoded by BP0669.
- 3-Oxohexanoyl-CoA + H+ + NADH <-> NAD+ + (S)-3-Hydroxyhexanoyl-CoA in the cytosol. 3-hydroxyacyl-CoA dehydrogenase (3-oxohexanoyl-CoA) (EC 1.1.1.211, 1.1.1.35), encoded by BP0669.
- H+ + NADH + 3-Oxododecanoyl-CoA <-> (S)-3-Hydroxydodecanoyl-CoA + NAD+ in the cytosol. 3-hydroxyacyl-CoA dehydrogenase (3-oxododecanoyl-CoA) (EC 1.1.1.211, 1.1.1.35), encoded by BP0669.
- NADH + H+ + 3-Oxodecanoyl-CoA <-> (S)-3-Hydroxydecanoyl-CoA + NAD+ in the cytosol. 3-hydroxyacyl-CoA dehydrogenase (3-oxodecanoyl-CoA) (EC 1.1.1.211, 1.1.1.35), encoded by BP0669.
- H+ + NADH + 3-Oxohexadecanoyl-CoA <-> NAD+ + (S)-3-Hydroxyhexadecanoyl-CoA in the cytosol. 3-hydroxyacyl-CoA dehydrogenase (3-oxohexadecanoyl-CoA) (EC 1.1.1.211, 1.1.1.35), encoded by BP0669.
- NADH + 3-Oxotetradecanoyl-CoA + H+ <-> NAD+ + (S)-3-Hydroxytetradecanoyl-CoA in the cytosol. 3-hydroxyacyl-CoA dehydrogenase (3-oxotetradecanoyl-CoA) (EC 1.1.1.211, 1.1.1.35), encoded by BP0669.

Genes: BP3277, BP0669, BP3852, BP0422, BP0447, BP2059, BP0217

Subsystem: map00380